A KEGG organism pathway
Organism: Colletotrichum higginsianum (Eukaryotes > Fungi > Ascomycetes > Sordariomycetes)
Derived from the reference map by orthology, which does not show that the pathway is active here.
Only part of this genome's gene assignments is listed here. (part 1 of 3)

## Reaction sequence 1
(1) trans,trans-Farnesyl diphosphate <=> Presqualene diphosphate. 2 trans,trans-Farnesyl diphosphate <=> Diphosphate + Presqualene diphosphate (R00702, EC 2.5.1.21). Catalysed by farnesyl-diphosphate farnesyltransferase: CH63R_06219.
(2) Presqualene diphosphate <=> Squalene. Presqualene diphosphate + NADPH + H+ <=> Diphosphate + Squalene + NADP+ (R02872, EC 2.5.1.21). Catalysed by farnesyl-diphosphate farnesyltransferase: CH63R_06219.
(3) Squalene <=> (S)-2,3-Epoxysqualene. Squalene + Oxygen + [Reduced NADPH---hemoprotein reductase] <=> (S)-2,3-Epoxysqualene + [Oxidized NADPH---hemoprotein reductase] + H2O (R02874, EC 1.14.14.17). Catalysed by squalene monooxygenase: CH63R_04644.
(4) (S)-2,3-Epoxysqualene <=> Lanosterol (R03199, EC 5.4.99.7). Catalysed by lanosterol synthase: CH63R_03890, CH63R_07103.
(5) Lanosterol <=> 4,4-Dimethyl-5alpha-cholesta-8,14,24-trien-3beta-ol. Lanosterol + 3 [Reduced NADPH---hemoprotein reductase] + 3 Oxygen <=> 4,4-Dimethyl-5alpha-cholesta-8,14,24-trien-3beta-ol + Formate + 3 [Oxidized NADPH---hemoprotein reductase] + 4 H2O (R05640, EC 1.14.14.154). Catalysed by sterol 14alpha-demethylase: CH63R_00204, CH63R_00557.
(6) 4,4-Dimethyl-5alpha-cholesta-8,14,24-trien-3beta-ol <=> 14-Demethyllanosterol. 14-Demethyllanosterol + NADP+ <=> 4,4-Dimethyl-5alpha-cholesta-8,14,24-trien-3beta-ol + NADPH + H+ (R05639, EC 1.3.1.70). Catalysed by Delta14-sterol reductase: CH63R_03458, CH63R_08596.
(7) 14-Demethyllanosterol <=> 4alpha-Methylzymosterol-4-carboxylate. 14-Demethyllanosterol + 6 Ferrocytochrome b5 + 3 Oxygen + 6 H+ <=> 4alpha-Methylzymosterol-4-carboxylate + 6 Ferricytochrome b5 + 4 H2O (R07509, EC 1.14.18.9). Catalysed by methylsterol monooxygenase: CH63R_03833, CH63R_04639, CH63R_13325.
(8) 4alpha-Methylzymosterol-4-carboxylate <=> 3-Keto-4-methylzymosterol. 4alpha-Methylzymosterol-4-carboxylate + NADP+ <=> 3-Keto-4-methylzymosterol + NADPH + H+ + CO2 (R07494, EC 1.1.1.170). Catalysed by sterol-4alpha-carboxylate 3-dehydrogenase (decarboxylating): CH63R_00640.
(9) 3-Keto-4-methylzymosterol <=> 4alpha-Methylzymosterol. 3-Keto-4-methylzymosterol + NADPH + H+ <=> 4alpha-Methylzymosterol + NADP+ (R07495, EC 1.1.1.270). Catalysed by 3-keto steroid reductase: CH63R_08186.
(10) 4alpha-Methylzymosterol <=> 4alpha-Carboxy-5alpha-cholesta-8,24-dien-3beta-ol. 4alpha-Methylzymosterol + 6 Ferrocytochrome b5 + 3 Oxygen + 6 H+ <=> 4alpha-Carboxy-5alpha-cholesta-8,24-dien-3beta-ol + 6 Ferricytochrome b5 + 4 H2O (R12403, EC 1.14.18.9). Catalysed by methylsterol monooxygenase: CH63R_03833, CH63R_04639, CH63R_13325.
(11) 4alpha-Carboxy-5alpha-cholesta-8,24-dien-3beta-ol <=> Zymosterone. 4alpha-Carboxy-5alpha-cholesta-8,24-dien-3beta-ol + NADP+ <=> Zymosterone + NADPH + H+ + CO2 (R12404, EC 1.1.1.170). Catalysed by sterol-4alpha-carboxylate 3-dehydrogenase (decarboxylating): CH63R_00640.
(12) Zymosterone <=> Zymosterol. Zymosterone + NADPH + H+ <=> Zymosterol + NADP+ (R12405, EC 1.1.1.270). Catalysed by 3-keto steroid reductase: CH63R_08186.
(13) Zymosterol <=> Fecosterol. S-Adenosyl-L-methionine + Zymosterol <=> S-Adenosyl-L-homocysteine + Fecosterol (R04427, EC 2.1.1.41). Catalysed by sterol 24-C-methyltransferase: CH63R_07675, CH63R_11163, CH63R_11195.
(14) Fecosterol <=> Episterol (R07497). Catalysed by C-8 sterol isomerase: CH63R_04152.
(15) Episterol <=> 5-Dehydroepisterol. Episterol + 2 Ferrocytochrome b5 + Oxygen + 2 H+ <=> 5-Dehydroepisterol + 2 Ferricytochrome b5 + 2 H2O (R07491, EC 1.14.19.20). Catalysed by Delta7-sterol 5-desaturase: CH63R_00352, CH63R_02632.
(16) 5-Dehydroepisterol <=> Ergosta-5,7,22,24(28)-tetraen-3beta-ol. 5-Dehydroepisterol + NADPH + H+ + Oxygen <=> Ergosta-5,7,22,24(28)-tetraen-3beta-ol + NADP+ + 2 H2O (R07506, EC 1.14.19.41). Catalysed by sterol 22-desaturase: CH63R_04552, CH63R_14243.
(17) Ergosta-5,7,22,24(28)-tetraen-3beta-ol <=> Ergosterol. Ergosterol + NADP+ <=> Ergosta-5,7,22,24(28)-tetraen-3beta-ol + NADPH + H+ (R05641, EC 1.3.1.71). Catalysed by Delta24(24(1))-sterol reductase: CH63R_03797, CH63R_08737.
(18) Ergosterol => Vitamin D2. Ergosterol + hn <=> Vitamin D2 (R03677). Non-enzymatic.

## Reaction sequence 2
(1) Pyruvate <=> (S)-2-Acetolactate. (S)-2-Acetolactate + CO2 <=> 2 Pyruvate (R00226, EC 2.2.1.6). Catalysed by acetolactate synthase I/II/III large subunit: CH63R_11471; acetolactate synthase I/III small subunit: CH63R_10105.
(2) (S)-2-Acetolactate <=> 3-Hydroxy-3-methyl-2-oxobutanoic acid (R05071, EC 1.1.1.86). Catalysed by ketol-acid reductoisomerase: CH63R_09270.
(3) 3-Hydroxy-3-methyl-2-oxobutanoic acid <=> (R)-2,3-Dihydroxy-3-methylbutanoate. (R)-2,3-Dihydroxy-3-methylbutanoate + NADP+ <=> 3-Hydroxy-3-methyl-2-oxobutanoic acid + NADPH + H+ (R04440, EC 1.1.1.86). Catalysed by ketol-acid reductoisomerase: CH63R_09270.
Alternative to steps 2-3: (S)-2-Acetolactate => (R)-2,3-Dihydroxy-3-methylbutanoate. (R)-2,3-Dihydroxy-3-methylbutanoate + NADP+ <=> (S)-2-Acetolactate + NADPH + H+ (R04439, EC 1.1.1.86). Catalysed by ketol-acid reductoisomerase: CH63R_09270.
(4) (R)-2,3-Dihydroxy-3-methylbutanoate <=> 3-Methyl-2-oxobutanoic acid. (R)-2,3-Dihydroxy-3-methylbutanoate <=> 3-Methyl-2-oxobutanoic acid + H2O (R04441, EC 4.2.1.9). Catalysed by dihydroxy-acid dehydratase: CH63R_01836, CH63R_13103.
(5) 3-Methyl-2-oxobutanoic acid <=> L-Valine. L-Valine + 2-Oxoglutarate <=> 3-Methyl-2-oxobutanoic acid + L-Glutamate (R01214, EC 2.6.1.42). Catalysed by branched-chain amino acid aminotransferase: CH63R_08074, CH63R_08517, CH63R_09531, CH63R_09767, CH63R_11132, CH63R_14083.
(6) New starting compound: 2-Oxobutanoate <=> (S)-2-Aceto-2-hydroxybutanoate. Pyruvate + 2-Oxobutanoate <=> (S)-2-Aceto-2-hydroxybutanoate + CO2 (R08648, EC 2.2.1.6). Catalysed by acetolactate synthase I/II/III large subunit: CH63R_11471; acetolactate synthase I/III small subunit: CH63R_10105.
(7) (S)-2-Aceto-2-hydroxybutanoate <=> (R)-3-Hydroxy-3-methyl-2-oxopentanoate (R05069, EC 1.1.1.86). Catalysed by ketol-acid reductoisomerase: CH63R_09270.
(8) (R)-3-Hydroxy-3-methyl-2-oxopentanoate <=> (R)-2,3-Dihydroxy-3-methylpentanoate. (R)-2,3-Dihydroxy-3-methylpentanoate + NADP+ <=> (R)-3-Hydroxy-3-methyl-2-oxopentanoate + NADPH + H+ (R05068, EC 1.1.1.86). Catalysed by ketol-acid reductoisomerase: CH63R_09270.
(9) (R)-2,3-Dihydroxy-3-methylpentanoate <=> (S)-3-Methyl-2-oxopentanoic acid. (R)-2,3-Dihydroxy-3-methylpentanoate <=> (S)-3-Methyl-2-oxopentanoic acid + H2O (R05070, EC 4.2.1.9). Catalysed by dihydroxy-acid dehydratase: CH63R_01836, CH63R_13103.
(10) (S)-3-Methyl-2-oxopentanoic acid <=> L-Isoleucine. L-Isoleucine + 2-Oxoglutarate <=> (S)-3-Methyl-2-oxopentanoic acid + L-Glutamate (R02199, EC 2.6.1.42). Catalysed by branched-chain amino acid aminotransferase: CH63R_08074, CH63R_08517, CH63R_09531, CH63R_09767, CH63R_11132, CH63R_14083.

## Reaction sequence 3
(1) 5-Phospho-alpha-D-ribose 1-diphosphate <=> 1-(5-Phospho-D-ribosyl)-ATP. 1-(5-Phospho-D-ribosyl)-ATP + Diphosphate <=> ATP + 5-Phospho-alpha-D-ribose 1-diphosphate (R01071, EC 2.4.2.17). Catalysed by ATP phosphoribosyltransferase: CH63R_01032.
(2) 1-(5-Phospho-D-ribosyl)-ATP <=> Phosphoribosyl-AMP. 1-(5-Phospho-D-ribosyl)-ATP + H2O <=> Phosphoribosyl-AMP + Diphosphate (R04035, EC 3.6.1.31). Catalysed by phosphoribosyl-ATP pyrophosphohydrolase / phosphoribosyl-AMP cyclohydrolase / histidinol dehydrogenase: CH63R_05802.
(3) Phosphoribosyl-AMP <=> 5-(5-Phospho-D-ribosylaminoformimino)-1-(5-phosphoribosyl)-imidazole-4-carboxamide. Phosphoribosyl-AMP + H2O <=> 5-(5-Phospho-D-ribosylaminoformimino)-1-(5-phosphoribosyl)-imidazole-4-carboxamide (R04037, EC 3.5.4.19). Catalysed by phosphoribosyl-ATP pyrophosphohydrolase / phosphoribosyl-AMP cyclohydrolase / histidinol dehydrogenase: CH63R_05802.
(4) 5-(5-Phospho-D-ribosylaminoformimino)-1-(5-phosphoribosyl)-imidazole-4-carboxamide <=> N-(5'-Phospho-D-1'-ribulosylformimino)-5-amino-1-(5''-phospho-D-ribosyl)-4-imidazolecarboxamide (R04640, EC 5.3.1.16). Catalysed by phosphoribosylformimino-5-aminoimidazole carboxamide ribotide isomerase: CH63R_02935.
(5) N-(5'-Phospho-D-1'-ribulosylformimino)-5-amino-1-(5''-phospho-D-ribosyl)-4-imidazolecarboxamide <=> D-erythro-1-(Imidazol-4-yl)glycerol 3-phosphate. N-(5'-Phospho-D-1'-ribulosylformimino)-5-amino-1-(5''-phospho-D-ribosyl)-4-imidazolecarboxamide + L-Glutamine <=> D-erythro-1-(Imidazol-4-yl)glycerol 3-phosphate + 1-(5'-Phosphoribosyl)-5-amino-4-imidazolecarboxamide + L-Glutamate (R04558, EC 4.3.2.10). Catalysed by imidazole glycerol-phosphate synthase: CH63R_09199.
(6) D-erythro-1-(Imidazol-4-yl)glycerol 3-phosphate <=> 3-(Imidazol-4-yl)-2-oxopropyl phosphate. D-erythro-1-(Imidazol-4-yl)glycerol 3-phosphate <=> 3-(Imidazol-4-yl)-2-oxopropyl phosphate + H2O (R03457, EC 4.2.1.19). Catalysed by imidazoleglycerol-phosphate dehydratase: CH63R_04277.
(7) 3-(Imidazol-4-yl)-2-oxopropyl phosphate <=> L-Histidinol phosphate. L-Histidinol phosphate + 2-Oxoglutarate <=> 3-(Imidazol-4-yl)-2-oxopropyl phosphate + L-Glutamate (R03243, EC 2.6.1.9). Catalysed by histidinol-phosphate aminotransferase: CH63R_07816.
(8) L-Histidinol phosphate <=> L-Histidinol. L-Histidinol phosphate + H2O <=> L-Histidinol + Orthophosphate (R03013, EC 3.1.3.15). Catalysed by histidinol-phosphatase (PHP family): CH63R_04836.
(9) L-Histidinol <=> L-Histidinal. L-Histidinol + NAD+ <=> L-Histidinal + NADH + H+ (R03012, EC 1.1.1.23). Catalysed by phosphoribosyl-ATP pyrophosphohydrolase / phosphoribosyl-AMP cyclohydrolase / histidinol dehydrogenase: CH63R_05802.
(10) L-Histidinal <=> L-Histidine. L-Histidinal + H2O + NAD+ <=> L-Histidine + NADH + H+ (R01163, EC 1.1.1.23). Catalysed by phosphoribosyl-ATP pyrophosphohydrolase / phosphoribosyl-AMP cyclohydrolase / histidinol dehydrogenase: CH63R_05802.

## Reaction sequence 4
(1) Glycine <=> 5-Aminolevulinate. Succinyl-CoA + Glycine <=> 5-Aminolevulinate + CoA + CO2 (R00830, EC 2.3.1.37). Catalysed by 5-aminolevulinate synthase: CH63R_02667, CH63R_06551.
(2) 5-Aminolevulinate <=> Porphobilinogen. 2 5-Aminolevulinate <=> Porphobilinogen + 2 H2O (R00036, EC 4.2.1.24). Catalysed by porphobilinogen synthase: CH63R_09303.
(3) Porphobilinogen <=> Hydroxymethylbilane. 4 Porphobilinogen + H2O <=> Hydroxymethylbilane + 4 Ammonia (R00084, EC 2.5.1.61). Catalysed by hydroxymethylbilane synthase: CH63R_04112.
(4) Hydroxymethylbilane <=> Uroporphyrinogen III. Hydroxymethylbilane <=> Uroporphyrinogen III + H2O (R03165, EC 4.2.1.75). Catalysed by uroporphyrinogen-III synthase: CH63R_01148.
(5) Uroporphyrinogen III <=> Coproporphyrinogen III. Uroporphyrinogen III <=> Coproporphyrinogen III + 4 CO2 (R03197, EC 4.1.1.37). Catalysed by uroporphyrinogen decarboxylase: CH63R_01014.
(6) Coproporphyrinogen III <=> Protoporphyrinogen IX. Coproporphyrinogen III + Oxygen <=> Protoporphyrinogen IX + 2 CO2 + 2 H2O (R03220, EC 1.3.3.3). Catalysed by coproporphyrinogen III oxidase: CH63R_12706.
(7) Protoporphyrinogen IX <=> Protoporphyrin. Protoporphyrinogen IX + 3 Oxygen <=> Protoporphyrin + 3 Hydrogen peroxide (R03222, EC 1.3.3.4). Catalysed by protoporphyrinogen/coproporphyrinogen III oxidase: CH63R_00485.
(8) Protoporphyrin <=> Heme. Protoporphyrin + Fe2+ <=> Heme + 2 H+ (R00310, EC 4.98.1.1). Catalysed by protoporphyrin/coproporphyrin ferrochelatase: CH63R_04858.

## Reaction sequence 5
(1) Phosphoenolpyruvate + D-Erythrose 4-phosphate <=> 2-Dehydro-3-deoxy-D-arabino-heptonate 7-phosphate. Phosphoenolpyruvate + D-Erythrose 4-phosphate + H2O <=> 2-Dehydro-3-deoxy-D-arabino-heptonate 7-phosphate + Orthophosphate (R01826, EC 2.5.1.54). Catalysed by 3-deoxy-7-phosphoheptulonate synthase: CH63R_00801, CH63R_06748.
(2) 2-Dehydro-3-deoxy-D-arabino-heptonate 7-phosphate <=> 3-Dehydroquinate. 2-Dehydro-3-deoxy-D-arabino-heptonate 7-phosphate <=> 3-Dehydroquinate + Orthophosphate (R03083, EC 4.2.3.4). Catalysed by 3-dehydroquinate synthase: CH63R_04767; pentafunctional AROM polypeptide: CH63R_12832.
(3) 3-Dehydroquinate <=> 3-Dehydroshikimate. 3-Dehydroquinate <=> 3-Dehydroshikimate + H2O (R03084, EC 4.2.1.10). Catalysed by 3-dehydroquinate dehydratase I: CH63R_09079; 3-dehydroquinate dehydratase II: CH63R_07107; pentafunctional AROM polypeptide: CH63R_12832.
(4) 3-Dehydroshikimate <=> Shikimate. Shikimate + NADP+ <=> 3-Dehydroshikimate + NADPH + H+ (R02413, EC 1.1.1.25). Catalysed by pentafunctional AROM polypeptide: CH63R_12832.
(5) Shikimate <=> Shikimate 3-phosphate. ATP + Shikimate <=> ADP + Shikimate 3-phosphate (R02412, EC 2.7.1.71). Catalysed by pentafunctional AROM polypeptide: CH63R_12832.
(6) Shikimate 3-phosphate <=> 5-O-(1-Carboxyvinyl)-3-phosphoshikimate. Phosphoenolpyruvate + Shikimate 3-phosphate <=> Orthophosphate + 5-O-(1-Carboxyvinyl)-3-phosphoshikimate (R03460, EC 2.5.1.19). Catalysed by pentafunctional AROM polypeptide: CH63R_12832.
(7) 5-O-(1-Carboxyvinyl)-3-phosphoshikimate <=> Chorismate. 5-O-(1-Carboxyvinyl)-3-phosphoshikimate <=> Chorismate + Orthophosphate (R01714, EC 4.2.3.5). Catalysed by chorismate synthase: CH63R_10838.

## Reaction sequence 6
(1) Acetyl-CoA <=> Acetoacetyl-CoA. 2 Acetyl-CoA <=> CoA + Acetoacetyl-CoA (R00238, EC 2.3.1.16, 2.3.1.9). Catalysed by acetyl-CoA C-acetyltransferase: CH63R_05764; acetyl-CoA acyltransferase 1: CH63R_05320, CH63R_14072.
(2) Acetoacetyl-CoA + Acetyl-CoA <=> (S)-3-Hydroxy-3-methylglutaryl-CoA. (S)-3-Hydroxy-3-methylglutaryl-CoA + CoA <=> Acetyl-CoA + H2O + Acetoacetyl-CoA (R01978, EC 2.3.3.10). Catalysed by hydroxymethylglutaryl-CoA synthase: CH63R_06528, CH63R_14147.
(3) (S)-3-Hydroxy-3-methylglutaryl-CoA <=> (R)-Mevalonate. (R)-Mevalonate + CoA + 2 NADP+ <=> (S)-3-Hydroxy-3-methylglutaryl-CoA + 2 NADPH + 2 H+ (R02082, EC 1.1.1.34). Catalysed by hydroxymethylglutaryl-CoA reductase (NADPH): CH63R_05417, CH63R_10650.
(4) (R)-Mevalonate <=> (R)-5-Phosphomevalonate. ATP + (R)-Mevalonate <=> ADP + (R)-5-Phosphomevalonate (R02245, EC 2.7.1.36). Catalysed by mevalonate kinase: CH63R_04034.
(5) (R)-5-Phosphomevalonate <=> (R)-5-Diphosphomevalonate. ATP + (R)-5-Phosphomevalonate <=> ADP + (R)-5-Diphosphomevalonate (R03245, EC 2.7.4.2). Catalysed by phosphomevalonate kinase: CH63R_04908.
(6) (R)-5-Diphosphomevalonate <=> Isopentenyl diphosphate. ATP + (R)-5-Diphosphomevalonate <=> ADP + Orthophosphate + Isopentenyl diphosphate + CO2 (R01121, EC 4.1.1.33). Catalysed by diphosphomevalonate decarboxylase: CH63R_12428.
(7) Isopentenyl diphosphate <=> Dimethylallyl diphosphate (R01123, EC 5.3.3.2). Catalysed by isopentenyl-diphosphate Delta-isomerase: CH63R_04985.

## Reaction sequence 7
(1) Chorismate <=> Anthranilate. Chorismate + Ammonia <=> Anthranilate + Pyruvate + H2O (R00985, EC 4.1.3.27). Catalysed by anthranilate synthase component I: CH63R_10249; anthranilate synthase / indole-3-glycerol phosphate synthase / phosphoribosylanthranilate isomerase: CH63R_02364. Alternatively: Chorismate + L-Glutamine <=> Anthranilate + Pyruvate + L-Glutamate (R00986, EC 4.1.3.27). Catalysed by anthranilate synthase component I: CH63R_10249; anthranilate synthase / indole-3-glycerol phosphate synthase / phosphoribosylanthranilate isomerase: CH63R_02364.
(2) Anthranilate <=> N-(5-Phospho-D-ribosyl)anthranilate. N-(5-Phospho-D-ribosyl)anthranilate + Diphosphate <=> Anthranilate + 5-Phospho-alpha-D-ribose 1-diphosphate (R01073, EC 2.4.2.18). Catalysed by anthranilate phosphoribosyltransferase: CH63R_00060.
(3) N-(5-Phospho-D-ribosyl)anthranilate <=> 1-(2-Carboxyphenylamino)-1-deoxy-D-ribulose 5-phosphate (R03509, EC 5.3.1.24). Catalysed by anthranilate synthase / indole-3-glycerol phosphate synthase / phosphoribosylanthranilate isomerase: CH63R_02364.
(4) 1-(2-Carboxyphenylamino)-1-deoxy-D-ribulose 5-phosphate <=> Indoleglycerol phosphate. 1-(2-Carboxyphenylamino)-1-deoxy-D-ribulose 5-phosphate <=> Indoleglycerol phosphate + CO2 + H2O (R03508, EC 4.1.1.48). Catalysed by anthranilate synthase / indole-3-glycerol phosphate synthase / phosphoribosylanthranilate isomerase: CH63R_02364.
(5) Indoleglycerol phosphate <=> L-Tryptophan. L-Serine + Indoleglycerol phosphate <=> L-Tryptophan + D-Glyceraldehyde 3-phosphate + H2O (R02722, EC 4.2.1.20). Catalysed by tryptophan synthase: CH63R_07905.

## Reaction sequence 8
(1) Acetyl-CoA + Oxaloacetate <=> Citrate. Citrate + CoA <=> Acetyl-CoA + H2O + Oxaloacetate (R00351, EC 2.3.3.1, 2.3.3.5). Catalysed by citrate synthase: CH63R_06685, CH63R_06953, CH63R_12651.
(2) Citrate <=> cis-Aconitate. Citrate <=> cis-Aconitate + H2O (R01325, EC 4.2.1.3). Catalysed by aconitate hydratase: CH63R_06152, CH63R_11912.
(3) cis-Aconitate <=> Isocitrate. Isocitrate <=> cis-Aconitate + H2O (R01900, EC 4.2.1.3). Catalysed by aconitate hydratase: CH63R_06152, CH63R_11912.
(4) Isocitrate <=> Glyoxylate. Isocitrate <=> Succinate + Glyoxylate (R00479, EC 4.1.3.1). Catalysed by isocitrate/methylisocitrate lyase: CH63R_06954, CH63R_08943.
(5) Acetyl-CoA + Glyoxylate <=> (S)-Malate. (S)-Malate + CoA <=> Acetyl-CoA + H2O + Glyoxylate (R00472, EC 2.3.3.9). Catalysed by malate synthase: CH63R_03681, CH63R_07554.
(6) (S)-Malate <=> Oxaloacetate. (S)-Malate + NAD+ <=> Oxaloacetate + NADH + H+ (R00342, EC 1.1.1.37). Catalysed by malate dehydrogenase: CH63R_01713, CH63R_02636, CH63R_05304.

## Reaction sequence 9
(1) L-Aspartate <=> 4-Phospho-L-aspartate. ATP + L-Aspartate <=> ADP + 4-Phospho-L-aspartate (R00480, EC 2.7.2.4). Catalysed by aspartate kinase: CH63R_04413, CH63R_06579.
(2) 4-Phospho-L-aspartate <=> L-Aspartate 4-semialdehyde. L-Aspartate 4-semialdehyde + Orthophosphate + NADP+ <=> 4-Phospho-L-aspartate + NADPH + H+ (R02291, EC 1.2.1.11). Catalysed by aspartate-semialdehyde dehydrogenase: CH63R_09977.
(3) L-Aspartate 4-semialdehyde <=> L-Homoserine. L-Homoserine + NAD+ <=> L-Aspartate 4-semialdehyde + NADH + H+ (R01773, EC 1.1.1.3). Catalysed by homoserine dehydrogenase: CH63R_14163. Alternatively: L-Homoserine + NADP+ <=> L-Aspartate 4-semialdehyde + NADPH + H+ (R01775, EC 1.1.1.3). Catalysed by homoserine dehydrogenase: CH63R_14163.
(4) L-Homoserine <=> O-Phospho-L-homoserine. ATP + L-Homoserine <=> ADP + O-Phospho-L-homoserine (R01771, EC 2.7.1.39). Catalysed by homoserine kinase: CH63R_08524.
(5) O-Phospho-L-homoserine <=> L-Threonine. O-Phospho-L-homoserine + H2O <=> L-Threonine + Orthophosphate (R01466, EC 4.2.3.1). Catalysed by threonine synthase: CH63R_10312.

## Reaction sequence 10 (genes listed for only part of it)
(1) Geranylgeranyl diphosphate <=> Prephytoene diphosphate. 2 Geranylgeranyl diphosphate <=> Diphosphate + Prephytoene diphosphate (R02065, EC 2.5.1.32). Catalysed by 15-cis-phytoene synthase / lycopene beta-cyclase: CH63R_07462.
(2) Prephytoene diphosphate <=> 15-cis-Phytoene. Prephytoene diphosphate <=> Diphosphate + 15-cis-Phytoene (R04218, EC 2.5.1.32). Catalysed by 15-cis-phytoene synthase / lycopene beta-cyclase: CH63R_07462.
(3) 15-cis-Phytoene <=> 15,9'-dicis-Phytofluene. Reaction R09653.
(4) 15,9'-dicis-Phytofluene <=> 9,15,9'-tricis-zeta-Carotene. Reaction R09654.
(5) 9,15,9'-tricis-zeta-Carotene <=> 9,9'-dicis-zeta-Carotene. Reaction R09655.
(6) 9,9'-dicis-zeta-Carotene <=> 7,9,9'-tricis-Neurosporene. Reaction R09656.
(7) 7,9,9'-tricis-Neurosporene <=> 7,9,7',9'-tetracis-Lycopene. Reaction R09658.
(8) 7,9,7',9'-tetracis-Lycopene <=> Lycopene. Reaction R07512.
(9) From the product of step 2: 15-cis-Phytoene <=> all-trans-Phytofluene. 15-cis-Phytoene + Acceptor <=> all-trans-Phytofluene + Reduced acceptor (R09692, EC 1.3.99.30). Catalysed by phytoene desaturase (3,4-didehydrolycopene-forming): CH63R_07461.
(10) all-trans-Phytofluene <=> all-trans-zeta-Carotene. all-trans-Phytofluene + Acceptor <=> all-trans-zeta-Carotene + Reduced acceptor (R04787, EC 1.3.99.30). Catalysed by phytoene desaturase (3,4-didehydrolycopene-forming): CH63R_07461.
(11) all-trans-zeta-Carotene <=> all-trans-Neurosporene. all-trans-zeta-Carotene + Reduced acceptor + Oxygen <=> all-trans-Neurosporene + 2 H2O + Acceptor (R04798, EC 1.3.99.30). Catalysed by phytoene desaturase (3,4-didehydrolycopene-forming): CH63R_07461.
(12) all-trans-Neurosporene <=> Lycopene. all-trans-Neurosporene + Reduced acceptor + Oxygen <=> Lycopene + Acceptor + 2 H2O (R04800, EC 1.3.99.30). Catalysed by phytoene desaturase (3,4-didehydrolycopene-forming): CH63R_07461.

## Reaction sequence 11
(1) 3-Methyl-2-oxobutanoic acid + Acetyl-CoA <=> alpha-Isopropylmalate. alpha-Isopropylmalate + CoA <=> Acetyl-CoA + 3-Methyl-2-oxobutanoic acid + H2O (R01213, EC 2.3.3.13). Catalysed by 2-isopropylmalate synthase: CH63R_01221, CH63R_09532.
(2) alpha-Isopropylmalate <=> (2R,3S)-3-Isopropylmalate. alpha-Isopropylmalate <=> 2-Isopropylmaleate + H2O (R03968, EC 4.2.1.33). Catalysed by 3-isopropylmalate dehydratase: CH63R_07860. Then: (2R,3S)-3-Isopropylmalate <=> 2-Isopropylmaleate + H2O (R04001, EC 4.2.1.33). Catalysed by 3-isopropylmalate dehydratase: CH63R_07860.
(3) (2R,3S)-3-Isopropylmalate => 4-Methyl-2-oxopentanoate. (2R,3S)-3-Isopropylmalate + NAD+ <=> (2S)-2-Isopropyl-3-oxosuccinate + NADH + H+ (R04426, EC 1.1.1.85). Catalysed by 3-isopropylmalate dehydrogenase: CH63R_02735, CH63R_09534. Then: 4-Methyl-2-oxopentanoate + CO2 <=> (2S)-2-Isopropyl-3-oxosuccinate (R01652). Non-enzymatic.

## Reaction sequence 12
(1) Lycopene <=> 3,4-Dehydrolycopene. Lycopene + Reduced acceptor + Oxygen <=> 3,4-Dehydrolycopene + Acceptor + H2O (R07518, EC 1.3.99.30). Catalysed by phytoene desaturase (3,4-didehydrolycopene-forming): CH63R_07461.
(2) 3,4-Dehydrolycopene <=> Torulene (R10508, EC 5.5.1.19). Catalysed by 15-cis-phytoene synthase / lycopene beta-cyclase: CH63R_07462.
(3) Torulene <=> 4'-Apo-beta,psi-caroten-4'-al. Torulene + Oxygen <=> 4'-Apo-beta,psi-caroten-4'-al + 3-Methyl-2-butenal (R09782, EC 1.13.11.59). Catalysed by torulene dioxygenase: CH63R_09466.
(4) 4'-Apo-beta,psi-caroten-4'-al <=> Neurosporaxanthin. 4'-Apo-beta,psi-caroten-4'-al + NAD+ + H2O <=> Neurosporaxanthin + NADH + H+ (R09783, EC 1.2.1.82). Catalysed by beta-apo-4'-carotenal oxygenase: CH63R_09346.

## Reaction sequence 13
(1) Chorismate <=> Prephenate (R01715, EC 5.4.99.5). Catalysed by chorismate mutase: CH63R_07882.
(2) Prephenate <=> Phenylpyruvate. Prephenate <=> Phenylpyruvate + H2O + CO2 (R01373, EC 4.2.1.51). Catalysed by prephenate dehydratase: CH63R_02307.
(3) Phenylpyruvate <=> L-Phenylalanine. L-Phenylalanine + 2-Oxoglutarate <=> Phenylpyruvate + L-Glutamate (R00694, EC 2.6.1.1, 2.6.1.5, 2.6.1.57, 2.6.1.9). Catalysed by histidinol-phosphate aminotransferase: CH63R_07816; aromatic amino acid aminotransferase I / 2-aminoadipate transaminase: CH63R_00489; aspartate aminotransferase, cytoplasmic: CH63R_01328, CH63R_04917, CH63R_05001; aspartate aminotransferase, mitochondrial: CH63R_07908.

## Reaction sequence 14
(1) Dimethylallyl diphosphate + Isopentenyl diphosphate <=> Geranyl diphosphate. Dimethylallyl diphosphate + Isopentenyl diphosphate <=> Diphosphate + Geranyl diphosphate (R01658, EC 2.5.1.1). Catalysed by farnesyl diphosphate synthase: CH63R_04317; geranylgeranyl diphosphate synthase, type III: CH63R_05480, CH63R_09297.
(2) Geranyl diphosphate + Isopentenyl diphosphate <=> trans,trans-Farnesyl diphosphate. Geranyl diphosphate + Isopentenyl diphosphate <=> Diphosphate + trans,trans-Farnesyl diphosphate (R02003, EC 2.5.1.10). Catalysed by farnesyl diphosphate synthase: CH63R_04317; geranylgeranyl diphosphate synthase, type III: CH63R_05480, CH63R_09297.
(3) trans,trans-Farnesyl diphosphate + Isopentenyl diphosphate <=> Geranylgeranyl diphosphate. trans,trans-Farnesyl diphosphate + Isopentenyl diphosphate <=> Diphosphate + Geranylgeranyl diphosphate (R02061, EC 2.5.1.29). Catalysed by geranylgeranyl diphosphate synthase, type III: CH63R_05480, CH63R_09297.

## Reaction sequence 15 (genes listed for only part of it)
(1) L-Glutamate <=> L-Glutamyl-tRNA(Glu). tRNA(Glu) + L-Glutamate + ATP <=> L-Glutamyl-tRNA(Glu) + Diphosphate + AMP (R05578, EC 6.1.1.17). Catalysed by glutamyl-tRNA synthetase: CH63R_01985, CH63R_03658.
(2) L-Glutamyl-tRNA(Glu) <=> (S)-4-Amino-5-oxopentanoate. Reaction R04109.
(3) (S)-4-Amino-5-oxopentanoate <=> 5-Aminolevulinate. 5-Aminolevulinate <=> (S)-4-Amino-5-oxopentanoate (R02272, EC 5.4.3.8). Catalysed by glutamate-1-semialdehyde 2,1-aminomutase: CH63R_04884.
(4) 5-Aminolevulinate <=> Porphobilinogen. Reaction R00036 (CH63R_09303), as in step 2 of reaction sequence 4.
(5) Porphobilinogen <=> Hydroxymethylbilane. Reaction R00084 (CH63R_04112), as in step 3 of reaction sequence 4.
(6) Hydroxymethylbilane <=> Uroporphyrinogen III. Reaction R03165 (CH63R_01148), as in step 4 of reaction sequence 4.
(7) Uroporphyrinogen III <=> Coproporphyrinogen III. Reaction R03197 (CH63R_01014), as in step 5 of reaction sequence 4.
(8) Coproporphyrinogen III <=> Protoporphyrinogen IX. Reaction R03220 (CH63R_12706), as in step 6 of reaction sequence 4.
(9) Protoporphyrinogen IX <=> Protoporphyrin. Reaction R03222 (CH63R_00485), as in step 7 of reaction sequence 4.
(10) Protoporphyrin <=> Heme. Reaction R00310 (CH63R_04858), as in step 8 of reaction sequence 4.

## Reaction sequence 16 (genes listed for only part of it)
(1) D-Ribulose 1,5-bisphosphate <=> 2-Phosphoglycolate + 3-Phospho-D-glycerate. Reaction R03140.
(2) 2-Phosphoglycolate <=> Glycolate. Reaction R01334.
(3) Glycolate + Oxygen <=> Glyoxylate + Hydrogen peroxide (R00475, EC 1.1.3.15). Catalysed by (S)-2-hydroxy-acid oxidase: CH63R_08814, CH63R_12547.
(4) Hydrogen peroxide <=> Oxygen. 2 Hydrogen peroxide <=> Oxygen + 2 H2O (R00009, EC 1.11.1.6). Catalysed by catalase: CH63R_02435, CH63R_03059, CH63R_03370, CH63R_13864.
(5) From the product of step 3: Glyoxylate + L-Glutamate <=> 2-Oxoglutarate + Glycine. Glycine + 2-Oxoglutarate <=> Glyoxylate + L-Glutamate (R00372, EC 2.6.1.44). Catalysed by alanine-glyoxylate transaminase / serine-glyoxylate transaminase / serine-pyruvate transaminase: CH63R_12788.
Alternative to step 5: Glyoxylate => Glycine. L-Alanine + Glyoxylate <=> Pyruvate + Glycine (R00369, EC 2.6.1.44). Catalysed by alanine-glyoxylate transaminase / serine-glyoxylate transaminase / serine-pyruvate transaminase: CH63R_12788.
(6) Glycine <=> L-Serine. 5,10-Methylenetetrahydrofolate + Glycine + H2O <=> Tetrahydrofolate + L-Serine (R00945, EC 2.1.2.1). Catalysed by glycine hydroxymethyltransferase: CH63R_01190, CH63R_09442.
(7) L-Serine + Glyoxylate <=> Hydroxypyruvate + Glycine (R00588, EC 2.6.1.45). Catalysed by alanine-glyoxylate transaminase / serine-glyoxylate transaminase / serine-pyruvate transaminase: CH63R_12788.
(8) Hydroxypyruvate <=> D-Glycerate. D-Glycerate + NAD+ <=> Hydroxypyruvate + NADH + H+ (R01388, EC 1.1.1.26). Catalysed by glyoxylate reductase: CH63R_00049, CH63R_01716.
(9) D-Glycerate <=> 3-Phospho-D-glycerate. ATP + D-Glycerate <=> ADP + 3-Phospho-D-glycerate (R01514, EC 2.7.1.31). Catalysed by D-glycerate 3-kinase: CH63R_01588, CH63R_07712.
(10) From the product of step 7: Glycine <=> Ammonia. Glycine + Tetrahydrofolate + NAD+ <=> 5,10-Methylenetetrahydrofolate + Ammonia + CO2 + NADH + H+ (R01221, EC 1.4.1.27). Catalysed by glycine cleavage system P protein (glycine dehydrogenase): CH63R_07066; dihydrolipoyl dehydrogenase: CH63R_01136; glycine cleavage system T protein (aminomethyltransferase): CH63R_11800; glycine cleavage system H protein: CH63R_04113.

## Reaction sequence 17 (genes listed for only part of it)
(1) L-Glutamyl-tRNA(Glu) <=> (S)-4-Amino-5-oxopentanoate. Reaction R04109.
(2) (S)-4-Amino-5-oxopentanoate <=> 5-Aminolevulinate. Reaction R02272 (CH63R_04884), as in step 3 of reaction sequence 15.
(3) 5-Aminolevulinate <=> Porphobilinogen. Reaction R00036 (CH63R_09303), as in step 2 of reaction sequence 4.
(4) Porphobilinogen <=> Hydroxymethylbilane. Reaction R00084 (CH63R_04112), as in step 3 of reaction sequence 4.
(5) Hydroxymethylbilane <=> Uroporphyrinogen III. Reaction R03165 (CH63R_01148), as in step 4 of reaction sequence 4.
(6) Uroporphyrinogen III <=> Precorrin 2. 2 S-Adenosyl-L-methionine + Uroporphyrinogen III <=> 2 S-Adenosyl-L-homocysteine + Precorrin 2 (R03194, EC 2.1.1.107). Catalysed by uroporphyrin-III C-methyltransferase: CH63R_07036.
(7) Precorrin 2 <=> Sirohydrochlorin. Precorrin 2 + NAD+ <=> Sirohydrochlorin + NADH + H+ (R03947, EC 1.3.1.76). Catalysed by precorrin-2 dehydrogenase / sirohydrochlorin ferrochelatase: CH63R_05259.
(8) Sirohydrochlorin <=> Siroheme. Siroheme + 2 H+ <=> Fe2+ + Sirohydrochlorin (R02864, EC 4.99.1.4). Catalysed by precorrin-2 dehydrogenase / sirohydrochlorin ferrochelatase: CH63R_05259.

## Reaction sequence 18 (genes listed for only part of it)
(1) GTP <=> 2,5-Diamino-6-(5-phospho-D-ribosylamino)pyrimidin-4(3H)-one. GTP + 4 H2O <=> Formate + 2,5-Diamino-6-(5-phospho-D-ribosylamino)pyrimidin-4(3H)-one + 2 Orthophosphate (R00425, EC 3.5.4.25). Catalysed by GTP cyclohydrolase II: CH63R_08589.
(2) 2,5-Diamino-6-(5-phospho-D-ribosylamino)pyrimidin-4(3H)-one <=> 5-Amino-6-(5'-phosphoribosylamino)uracil. Reaction R03459.
(3) 5-Amino-6-(5'-phosphoribosylamino)uracil <=> 5-Amino-6-(5'-phospho-D-ribitylamino)uracil. Reaction R03458.
(4) 5-Amino-6-(5'-phospho-D-ribitylamino)uracil <=> 5-Amino-6-(1-D-ribitylamino)uracil. Reaction R07280.
(5) New starting compound: D-Ribulose 5-phosphate <=> L-3,4-Dihydroxybutan-2-one 4-phosphate. D-Ribulose 5-phosphate <=> L-3,4-Dihydroxybutan-2-one 4-phosphate + Formate (R07281, EC 4.1.99.12). Catalysed by 3,4-dihydroxy 2-butanone 4-phosphate synthase: CH63R_08032.
(6) 5-Amino-6-(1-D-ribitylamino)uracil + L-3,4-Dihydroxybutan-2-one 4-phosphate <=> 6,7-Dimethyl-8-(D-ribityl)lumazine. 5-Amino-6-(1-D-ribitylamino)uracil + L-3,4-Dihydroxybutan-2-one 4-phosphate <=> 6,7-Dimethyl-8-(D-ribityl)lumazine + 2 H2O + Orthophosphate (R04457, EC 2.5.1.78). Catalysed by 6,7-dimethyl-8-ribityllumazine synthase: CH63R_11818.
(7) 6,7-Dimethyl-8-(D-ribityl)lumazine <=> Riboflavin. 2 6,7-Dimethyl-8-(D-ribityl)lumazine <=> Riboflavin + 5-Amino-6-(1-D-ribitylamino)uracil (R00066, EC 2.5.1.9). Catalysed by riboflavin synthase: CH63R_11757.
(8) Riboflavin <=> FMN. ATP + Riboflavin <=> ADP + FMN (R00549, EC 2.7.1.26). Catalysed by riboflavin kinase: CH63R_08046.
(9) FMN <=> FAD. ATP + FMN <=> Diphosphate + FAD (R00161, EC 2.7.7.2). Catalysed by FAD synthetase: CH63R_10946.

## Reaction sequence 19
(1) L-Valine <=> 3-Methyl-2-oxobutanoic acid. Reaction R01214 (CH63R_08074, CH63R_08517, CH63R_09531, CH63R_09767, CH63R_11132, CH63R_14083), as in step 5 of reaction sequence 2.
(2) 3-Methyl-2-oxobutanoic acid <=> 2-Dehydropantoate. 5,10-Methylenetetrahydrofolate + 3-Methyl-2-oxobutanoic acid + H2O <=> Tetrahydrofolate + 2-Dehydropantoate (R01226, EC 2.1.2.11). Catalysed by 3-methyl-2-oxobutanoate hydroxymethyltransferase: CH63R_14107.
(3) 2-Dehydropantoate <=> (R)-Pantoate. (R)-Pantoate + NADP+ <=> 2-Dehydropantoate + NADPH + H+ (R02472, EC 1.1.1.169). Catalysed by 2-dehydropantoate 2-reductase: CH63R_02231.
(4) New starting compound: L-Aspartate <=> beta-Alanine. L-Aspartate <=> beta-Alanine + CO2 (R00489, EC 4.1.1.15). Catalysed by glutamate decarboxylase: CH63R_01306, CH63R_07374, CH63R_10757.
(5) (R)-Pantoate + beta-Alanine <=> Pantothenate. ATP + (R)-Pantoate + beta-Alanine <=> AMP + Diphosphate + Pantothenate (R02473, EC 6.3.2.1). Catalysed by pantoate--beta-alanine ligase: CH63R_05032.

## Reaction sequence 20
(1) Ammonia <=> L-Glutamine. ATP + L-Glutamate + Ammonia <=> ADP + Orthophosphate + L-Glutamine (R00253, EC 6.3.1.2). Catalysed by glutamine synthetase: CH63R_06956, CH63R_08842.
(2) L-Glutamine <=> Carbamoyl phosphate. 2 ATP + L-Glutamine + HCO3- + H2O <=> 2 ADP + Orthophosphate + L-Glutamate + Carbamoyl phosphate (R00575, EC 6.3.5.5). Catalysed by carbamoyl-phosphate synthase large subunit: CH63R_00672; carbamoyl-phosphate synthase small subunit: CH63R_04678; carbamoyl-phosphate synthase / aspartate carbamoyltransferase: CH63R_07786.
(3) Carbamoyl phosphate <=> L-Citrulline. Carbamoyl phosphate + L-Ornithine <=> Orthophosphate + L-Citrulline (R01398, EC 2.1.3.3). Catalysed by ornithine carbamoyltransferase: CH63R_10106.

The pathway described above: Biosynthesis of secondary metabolites - Colletotrichum higginsianum
KEGG pathway chig01110
Class: Pathway map
